The Consensus Genome-Scale Metabolic Model of Yeast (hongzhonglu/digital_cell_course): Pyruvate metabolism
Organism: Saccharomyces cerevisiae S288C
12 reactions and 16 genes.

- acetate + ATP + CoA → acetyl-CoA + AMP + diphosphate in the cytoplasm. acetyl-CoA synthetase (EC 6.2.1.1), encoded by ACS1 [YAL054C] or ACS2 [YLR153C]. PMID 8910545. KEGG R00235; MetaNetX MNXR95413.
- acetate + ATP + CoA → acetyl-CoA + AMP + diphosphate in the nucleus. acetyl-CoA synthetase nuclear (EC 6.2.1.1), encoded by ACS2 [YLR153C]. PMID 16857587. KEGG R00235; MetaNetX MNXR95413.
- 2-oxoglutarate + acetyl-CoA + H2O → CoA + H+ + homocitrate in the nucleus. homocitrate synthase (EC 2.3.3.14), encoded by LYS21 [YDL131W] or LYS20 [YDL182W]. KEGG R00271; MetaNetX MNXR141692. MetaNetX ID curated (PR #220)
- acetaldehyde + H2O + NADP(+) → acetate + 2 H+ + NADPH in the mitochondrion. aldehyde dehydrogenase (acetylaldehyde, NADP) (EC 1.2.1.5), encoded by ALD5 [YER073W] or ALD4 [YOR374W]. PMID 15256563. KEGG R00711; MetaNetX MNXR95750.
- (S)-malate + NAD → CO2 + NADH + pyruvate in the mitochondrion. malic enzyme (NAD) (EC 1.1.1.38), encoded by MAE1 [YKL029C]. PMID 9603875, 15491864, 22851014. KEGG R00214; MetaNetX MNXR101446.
- pyruvate + 2-hydroxyglutarate → (R)-lactate + 2-oxoglutarate in the mitochondrion. (R)-2-hydroxyglutarate:pyruvate oxidoreductase (EC 1.1.99.40), encoded by DLD2 [YDL178W] or DLD3 [YEL071W]. Rhea 51608; KEGG R11593; MetaNetX MNXR169718.
- 2-oxoglutarate + acetyl-CoA + H2O → CoA + H+ + homocitrate in the mitochondrion. homocitrate synthase (EC 2.3.3.14), encoded by LYS21 [YDL131W] or LYS20 [YDL182W]. KEGG R00271; MetaNetX MNXR141692. MetaNetX ID curated (PR #220)
- (S)-malate + NADP(+) → CO2 + NADPH + pyruvate in the mitochondrion. malic enzyme (NADP) (EC 1.1.1.38), encoded by MAE1 [YKL029C]. PMID 9603875, 15491864, 22851014. KEGG R00214; MetaNetX MNXR101446.
- (R)-lactate [cytoplasm] + 2 ferricytochrome c [mitochondrion] → 2 ferrocytochrome c [mitochondrion] + pyruvate [cytoplasm]. (R)-lactate:ferricytochrome-c 2-oxidoreductase (EC 1.1.2.4, 1.1.99.-), encoded by (DLD1 [YDL174C] and CYC7 [YEL039C]) or (DLD1 [YDL174C] and CYC1 [YJR048W]) or (CYC7 [YEL039C] and DLD3 [YEL071W]) or (DLD3 [YEL071W] and CYC1 [YJR048W]). KEGG R00197; MetaNetX MNXR138960. MetaNetX ID curated (PR #220)
- ATP + bicarbonate + pyruvate → ADP + H+ + oxaloacetate + phosphate in the cytoplasm. pyruvate carboxylase (EC 6.4.1.1), encoded by PYC2 [YBR218C] or PYC1 [YGL062W]. KEGG R00344; MetaNetX MNXR102391.
- (R)-S-lactoylglutathione + H2O → (R)-lactate + glutathione + H+ in the cytoplasm. hydroxyacylglutathione hydrolase (EC 3.1.2.6), encoded by GLO2 [YDR272W]. KEGG R01736; MetaNetX MNXR100353.
- glutathione + methylglyoxal → (R)-S-lactoylglutathione in the cytoplasm. lactoylglutathione lyase (EC 4.4.1.5), encoded by GLO1 [YML004C]. KEGG R02530; MetaNetX MNXR100355.